# Sulfur metabolism - Lactobacillus helveticus KLDS1.8701
KEGG pathway lhd00920
Organism: Lactobacillus helveticus KLDS1.8701 (Prokaryotes > Bacteria > Bacilli > Lactobacillus)
Genes are placed on KEGG's reference pathway by orthology. The organism may not use every step.
Class: Metabolism > Energy metabolism

[Cysteine biosynthesis, serine => cysteine (module M00021, complete in this genome)]
Step 1: L-Serine => O-Acetyl-L-serine. L-Serine + Acetyl-CoA <=> O-Acetyl-L-serine + CoA (R00586, EC 2.3.1.30). Catalysed by serine O-acetyltransferase: HUO_10625; serine O-acetyltransferase: HUO_05475.
Step 2: O-Acetyl-L-serine + Hydrogen sulfide => L-Cysteine. O-Acetyl-L-serine + Hydrogen sulfide <=> L-Cysteine + Acetate (R00897, EC 2.5.1.47). Catalysed by cysteine synthase: HUO_10635, HUO_05470.

[Further reactions]
* 3'-Phosphoadenylyl sulfate => Adenylyl sulfate. 3'-Phosphoadenylyl sulfate + H2O <=> Adenylyl sulfate + Orthophosphate (R00508, EC 3.1.3.7). Catalysed by bifunctional oligoribonuclease and PAP phosphatase NrnA: HUO_03115.

[Modules complete in this genome]
* Cysteine biosynthesis, serine => cysteine (M00021)
